One subsystem of Path2Models BMID000000142505, a genome-scale metabolic model of Brachyspira pilosicoli WesB: 5 reactions and 5 genes.
The model assigns no subsystems; reactions are grouped by the KEGG pathway of their KEGG reaction, so a group may be only a fragment of its pathway. Arrows are two-way because the pipeline did not curate directions.

1. R07764, EC 4.2.1.134
   H2O + (2E)-Octadecenoyl-[acp] <=> 3-Hydroxyoctadecanoyl-[acp]  (intracellular)
   Genes: WESB_2091

2. R07763, EC 1.1.1.100
   H(+) + 3-Oxostearoyl-[acp] + NADPH <=> 3-Hydroxyoctadecanoyl-[acp] + NADP(+)  (intracellular)
   Genes: WESB_1835

3. R07759, EC 1.1.1.-, 1.1.1.211, 1.1.1.330
   H(+) + 3-oxooctadecanoyl-CoA(4-) + NADPH <=> 3-hydroxyoctadecanoyl-CoA(4-) + NADP(+)  (intracellular)
   Genes: WESB_1835

4. R07762, EC 2.3.1.179, 2.3.1.199, 2.3.1.41
   CO(2) + 3-Oxostearoyl-[acp] + holo-[acyl-carrier protein] <=> carboxyacetyl-[acyl-carrier protein] + palmitoyl-[acyl-carrier protein]  (intracellular)
   Genes: WESB_1833

5. Palmitoyl-CoA hydrolase, EC 3.1.2.2, 3.1.2.22
   H2O + palmitoyl-CoA <=> H(+) + palmitate + CoA  (intracellular)
   Genes: WESB_0946 or WESB_2210

Genes: WESB_2091, WESB_1833, WESB_1835, WESB_0946, WESB_2210

Subsystem: Biosynthesis of unsaturated fatty acids